Valine, leucine and isoleucine degradation in Fusobacterium vincentii ChDC F8
Subsystem of 1307427.5 (emmamglass/Bacterial_Pathogens_GENRE_Database), a genome-scale metabolic model of Fusobacterium vincentii ChDC F8. It holds 11 reactions and 7 genes.
The model file names no subsystems; reactions are grouped by the subsystem or pathway that their identifiers have in BiGG, VMH, KEGG or MetaCyc, so a group may be only a fragment of its pathway.
Gene identifiers with a prefix, such as fnc:HMPREF0946_00268, appear to be sequence matches in KEGG and can belong to other species.

1. 2-Methylbutanoyl-Coa:(Acceptor) Oxidoreductase (rxn15392_c), EC 1.3.8.1, 1.3.99.12, 1.3.99.3
   2-Methylbutyryl-CoA + A <-> Tiglyl-CoA + AH2  (cytosol)
   Genes: fnc:HMPREF0946_00268 or fnu:FN1424 or fnu:FN1535 or psyt:DSAG12_01122

2. 2-methylpropanoyl-CoA:(acceptor) 2,3-oxidoreductase (rxn14277_c), EC 1.3.8.1, 1.3.99.-, 1.3.99.12
   Isobutyryl-CoA + A <-> Methacrylyl-CoA + AH2  (cytosol)
   Genes: fnc:HMPREF0946_00268 or fnu:FN1424 or fnu:FN1535 or psyt:DSAG12_01122

3. (S)-Methylmalonate semialdehyde:NAD+ oxidoreductase (rxn32720_c), EC 1.2.1.3
   3-Oxo-2-methylpropanoate + H2O + NAD <-> Methylmalonate + NADH + 2 H+  (cytosol)
   Genes: fnt:HMPREF0405_01251

4. Isovaleryl-Coa Dehydrogenase (rxn27956_c), EC 1.3.8.4, 1.3.99.10, 1.3.99.3
   Isovaleryl-CoA + FAD <-> Dimethylacryloyl-CoA + FADH2  (cytosol)
   Genes: psyt:DSAG12_01122

5. 3-Hydroxyisopentyl-CoA hydro-lyase (rxn02888_c), EC 4.2.1.17
   3-Hydroxyisovaleryl-CoA <-> H2O + Dimethylacryloyl-CoA  (cytosol)

6. 3-methyl-2-oxobutanoate dehydrogenase, 4-Methyl-2-oxopentanoate transforming (rxn35554_c), EC 1.2.4.4
   4MOP + TPP + H+ <-> 3-Methyl-1-hydroxybutyl-TPP + CO2  (cytosol)
   Genes: sta:STHERM_c19760 or vbl:L21SP4_02476

7. rxn07433 (rxn07433_c), EC 1.2.4.4
   Lipoamide + 3-Methyl-1-hydroxybutyl-TPP <-> S-(3-Methylbutanoyl)-dihydrolipoamide-E + TPP + H+  (cytosol)
   Genes: sta:STHERM_c19760 or vbl:L21SP4_02476

8. rxn07435 (rxn07435_c), EC 1.2.4.4
   Lipoamide + 2-Methyl-1-hydroxybutyl-TPP <-> S-(2-Methylbutanoyl)-dihydrolipoamide-E + TPP + H+  (cytosol)
   Genes: sta:STHERM_c19760 or vbl:L21SP4_02476

9. 3-methyl-2-oxobutanoate dehydrogenase, 3-Methyl-2-oxopentanoate transforming (rxn35553_c), EC 1.2.4.4
   3MOP + TPP + H+ <-> CO2 + 2-Methyl-1-hydroxybutyl-TPP  (cytosol)
   Genes: sta:STHERM_c19760 or vbl:L21SP4_02476

10. 3-methyl-2-oxobutanoate dehydrogenase, 2-Methyl-1-hydroxypropyl-ThPP transforming (rxn35551_c), EC 1.2.4.4
   2-Methyl-1-hydroxypropyl-TPP + Lipoamide <-> TPP + S-(2-Methylpropionyl)-dihydrolipoamide  (cytosol)
   Genes: sta:STHERM_c19760 or vbl:L21SP4_02476

11. 3-methyl-2-oxobutanoate dehydrogenase (rxn35549_c), EC 1.2.4.4
   TPP + H+ + 3-Methyl-2-oxobutanoate <-> CO2 + 2-Methyl-1-hydroxypropyl-TPP  (cytosol)
   Genes: sta:STHERM_c19760 or vbl:L21SP4_02476

Genes: fnc:HMPREF0946_00268, fnu:FN1424, fnu:FN1535, psyt:DSAG12_01122, sta:STHERM_c19760, vbl:L21SP4_02476, fnt:HMPREF0405_01251